RA8 (SystemsBioinformatics/pub-data): coenzyme A biosynthesis I (prokaryotic)
Organism: Pseudomonas putida KT2440
4 reactions and 3 genes.

1. phosphopantothenoylcysteine synthetase, EC 6.3.2.5
   (R)-4'-phosphopantothenate + CTP + L-cysteine -> CMP + diphosphate + H+ + (R)-4'-phosphopantothenoyl-L-cysteine  (system)
   Genes: PP_5285

2. phosphopantothenoylcysteine decarboxylase;4'-phosphopantothenoylcysteine decarboxylase, EC 4.1.1.36
   H+ + (R)-4'-phosphopantothenoyl-L-cysteine -> CO2 + 4'-phosphopantetheine  (system)
   Genes: PP_5285

3. pantetheine-phosphate adenylyltransferase;4'-phosphopantotheine adenylyltransferase;4'-phosphopantetheine adenylyltransferase, EC 2.7.7.3
   ATP + 4'-phosphopantetheine + H+ -> 3'-dephospho-CoA + diphosphate  (system)
   Genes: PP_5123

4. dephospho-CoA kinase, EC 2.7.1.24
   ATP + 3'-dephospho-CoA -> ADP + CoA + H+  (system)
   Genes: PP_0631

Genes: PP_0631, PP_5123, PP_5285